Glycolysis / Gluconeogenesis in Veillonella parvula DSM 2008
Subsystem of EMBL GEMs Veillonella parvula DSM 2008, a genome-scale metabolic model of Veillonella parvula DSM 2008. It holds 15 reactions and 16 genes.
The model file names no subsystems; reactions are grouped by the subsystem or pathway that their identifiers have in BiGG, VMH, KEGG or MetaCyc, so a group may be only a fragment of its pathway.

- D-Glycerate 2-phosphate <=> H2O + Phosphoenolpyruvate in the cytosol. Enolase (EC 4.2.1.11), encoded by eno.
- ADP + H+ + Phosphoenolpyruvate => ATP + Pyruvate in the cytosol. Pyruvate kinase (EC 2.7.1.40), encoded by pyk.
- L-Lactate + NAD+ <=> H+ + NADH + Pyruvate in the cytosol. L-lactate dehydrogenase (EC 1.1.1.27), encoded by CKV63_RS02535.
- ATP + H2O + Pyruvate => AMP + 2 H+ + Phosphoenolpyruvate + Phosphate in the cytosol. Phosphoenolpyruvate synthase (EC 2.7.9.2), encoded by ppsA.
- D-Glycerate 2-phosphate <=> 3-Phospho-D-glycerate in the cytosol. Phosphoglycerate mutase (EC 5.4.2.12), encoded by CKV63_RS07130 or cobC or gpmI.
- 3-Phospho-D-glycerate + ATP <=> 3-Phospho-D-glyceroyl phosphate + ADP in the cytosol. Phosphoglycerate kinase (EC 2.7.2.3), encoded by CKV63_RS05550.
- Glyceraldehyde 3-phosphate + NAD+ + Phosphate <=> 3-Phospho-D-glyceroyl phosphate + H+ + NADH in the cytosol. Glyceraldehyde-3-phosphate dehydrogenase (EC 1.2.1.59), encoded by gap.
- D-Fructose 6-phosphate <=> Dihydroxyacetone + Glyceraldehyde 3-phosphate in the cytosol. Fructose 6-phosphate aldolase (EC 4.1.2), no gene assigned.
- D-Fructose 1,6-bisphosphate <=> Dihydroxyacetone phosphate + Glyceraldehyde 3-phosphate in the cytosol. Fructose-bisphosphate aldolase (EC 4.1.2.13), encoded by fba.
- Dihydroxyacetone phosphate <=> Glyceraldehyde 3-phosphate in the cytosol. Triose-phosphate isomerase (EC 5.3.1.1), encoded by tpiA or CKV63_RS05550.
- D-Fructose 1,6-bisphosphate + H2O => D-Fructose 6-phosphate + Phosphate in the cytosol. Fructose-bisphosphatase (EC 3.1.3.11), encoded by glpX.
- ATP + D-Fructose 6-phosphate => ADP + D-Fructose 1,6-bisphosphate + H+ in the cytosol. Phosphofructokinase (EC 2.7.1.11), encoded by WP_012864480.1.
- D-Glucose 6-phosphate <=> D-Fructose 6-phosphate in the cytosol. Glucose-6-phosphate isomerase (EC 5.3.1.9), encoded by CKV63_RS03350.
- D-Glucose 6-phosphate + H2O => D-Glucose + Phosphate in the cytosol. Glucose-6-phosphate phosphatase (EC 3.1.3.9), encoded by CKV63_RS08195 or CKV63_RS00895.
- ATP + D-Glucose => ADP + D-Glucose 6-phosphate + H+ in the cytosol. Hexokinase (D-glucose:ATP) (EC 2.7.1.2), no gene assigned.

Genes: eno, fba, glpX, CKV63_RS08195, CKV63_RS00895, gap, CKV63_RS02535, WP_012864480.1, CKV63_RS03350, CKV63_RS05550, CKV63_RS07130, cobC, gpmI, ppsA, pyk, tpiA